Cardiolipin Biosynthesis CL(10:0/i-12:0/17:0/a-25:0) (SMP0180246)

Organism: Homo sapiens
Category: Metabolic

Description:
Cardiolipin (CL) is an important component of the inner mitochondrial membrane where it constitutes about 20% of the total lipid composition. It is essential for the optimal function of numerous enzymes that are involved in mitochondrial energy metabolism (Wikipedia). Cardiolipin biosynthesis occurs mainly in the mitochondria, but there also exists an alternative synthesis route for CDP-diacylglycerol that takes place in the endoplasmic reticulum. This second route may supplement this pathway. All membrane-localized enzymes are coloured dark green in the image. First, dihydroxyacetone phosphate (or glycerone phosphate) from glycolysis is used by the cytosolic enzyme glycerol-3-phosphate dehydrogenase [NAD(+)] to synthesize sn-glycerol 3-phosphate. Second, the mitochondrial outer membrane enzyme glycerol-3-phosphate acyltransferase esterifies an acyl-group to the sn-1 position of sn-glycerol 3-phosphate to form 1-acyl-sn-glycerol 3-phosphate (lysophosphatidic acid or LPA). Third, the enzyme 1-acyl-sn-glycerol-3-phosphate acyltransferase converts LPA into phosphatidic acid (PA or 1,2-diacyl-sn-glycerol 3-phosphate) by esterifying an acyl-group to the sn-2 position of the glycerol backbone. PA is then transferred to the inner mitochondrial membrane to continue cardiolipin synthesis. Fourth, magnesium-dependent phosphatidate cytidylyltransferase catalyzes the conversion of PA into CDP-diacylglycerol. Fifth, CDP-diacylglycerol--glycerol-3-phosphate 3-phosphatidyltransferase synthesizes phosphatidylglycerophosphate (PGP). Sixth, phosphatidylglycerophosphatase and protein-tyrosine phosphatase dephosphorylates PGP to form phosphatidylglycerol (PG). Last, cardiolipin synthase catalyzes the synthesis of cardiolipin by transferring a phosphatidyl group from a second CDP-diacylglycerol to PG. It requires a divalent metal cation cofactor.

References:
PMID 16678169, PMID 21173190, PMID 22409430, PMID 18238778, PMID 16460752, PMID 24549054, PMID 7772607, PMID 14702039, PMID 17974005